P1_B7 (Mvgnu/glyclact): Transport, ABC system
Organism: an organism or community that the file does not name
7 reactions and 14 genes.
The model file names no subsystems; reactions are grouped by the subsystem or pathway that their identifiers have in BiGG, VMH, KEGG or MetaCyc, so a group may be only a fragment of its pathway.

reaction | equation | compartment | EC | gene rule | PMID
ALAGLUabcpp: L Alaninylglutamate  LalaLglu  transport via ABC system  periplasm | L-alanine-L-glutamate [periplasm] + ATP [cytosol] + H2O [cytosol] → L-alanine-L-glutamate [cytosol] + ADP [cytosol] + H+ [cytosol] + Phosphate [cytosol] | several | - | (OAECIDCC_01696 and OAECIDCC_01698 and OAECIDCC_01699) or (OAECIDCC_01696 and OAECIDCC_01698 and OAECIDCC_01699 and OAECIDCC_02206) | -
GLYGLYabcpp: L Glycinilglycine  Gly Gly  transport via ABC system  periplasm | ATP [cytosol] + Glycylglycine [periplasm] + H2O [cytosol] → ADP [cytosol] + Glycylglycine [cytosol] + H+ [cytosol] + Phosphate [cytosol] | several | - | (OAECIDCC_01696 and OAECIDCC_01698 and OAECIDCC_01699) or (OAECIDCC_01696 and OAECIDCC_01698 and OAECIDCC_01699 and OAECIDCC_02206) | -
LEULEUabcpp: L leucylleucine  leuleu  transport via ABC system  periplasm | ATP [cytosol] + H2O [cytosol] + Leucylleucine [periplasm] → ADP [cytosol] + H+ [cytosol] + Leucylleucine [cytosol] + Phosphate [cytosol] | several | - | (OAECIDCC_01696 and OAECIDCC_01698 and OAECIDCC_01699) or (OAECIDCC_01696 and OAECIDCC_01698 and OAECIDCC_01699 and OAECIDCC_02206) | -
PACALtabcpp: Phenylacetaldehyde transport via ABC system  periplasm | ATP [cytosol] + H2O [cytosol] + Phenylacetaldehyde [periplasm] → ADP [cytosol] + H+ [cytosol] + Phenylacetaldehyde [cytosol] + Phosphate [cytosol] | several | - | OAECIDCC_02210 | -
PEAtabcpp: Phenyl ethylamine transport via ABC system  periplasm | ATP [cytosol] + H2O [cytosol] + Phenethylamine [periplasm] → ADP [cytosol] + H+ [cytosol] + Phenethylamine [cytosol] + Phosphate [cytosol] | several | - | OAECIDCC_02210 | -
SHEME2abcpp: Siroheme transport via ABC system  periplasm to cytosol | ATP [cytosol] + H2O [cytosol] + Siroheme [periplasm] → ADP [cytosol] + H+ [cytosol] + Phosphate [cytosol] + Siroheme [cytosol] | several | - | OAECIDCC_03488 and OAECIDCC_03493 and OAECIDCC_04210 | -
UREAabcpp: Urea transport via ABC system (periplasm) | ATP [cytosol] + H2O [cytosol] + Urea [periplasm] → ADP [cytosol] + H+ [cytosol] + Phosphate [cytosol] + Urea [cytosol] | several | - | OAECIDCC_01990 or (OAECIDCC_03084 and OAECIDCC_03085 and OAECIDCC_03086 and OAECIDCC_03087 and OAECIDCC_03088) | -